One subsystem of AGORA2 Ruminococcaceae nov ERR1204059, a genome-scale metabolic model of Ruminococcaceae nov ERR1204059, version 2.01: 12 reactions and 19 genes.

reaction | equation | compartment | EC | gene rule | PMID
aspartate kinase, irreversible | L-aspartate + ATP → 4-Phospho-L-aspartate + ADP | cytosol | - | ERR1204059.contigs.RAST.CDS.1176 | -
aspartate-semialdehyde dehydrogenase | L-Aspartate 4-semialdehyde + NADP+ + phosphate ⇌ 4-Phospho-L-aspartate + H+ + NADPH | cytosol | 1.2.1.11 | ERR1204059.contigs.RAST.CDS.652 | -
homoserine dehydrogenase (NADH) | L-homoserine + NAD+ ⇌ L-Aspartate 4-semialdehyde + H+ + NADH | cytosol | 1.1.1.3 | ERR1204059.contigs.RAST.CDS.1175 | -
homoserine dehydrogenase (NADPH) | L-homoserine + NADP+ ⇌ L-Aspartate 4-semialdehyde + H+ + NADPH | cytosol | 1.1.1.3 | ERR1204059.contigs.RAST.CDS.1175 | -
homoserine kinase | ATP + L-homoserine → ADP + H+ + O-phosphonato-L-homoserine(2-) | cytosol | 2.7.1.39 | ERR1204059.contigs.RAST.CDS.2495 | -
Threonine Synthase | H2O + O-phosphonato-L-homoserine(2-) → phosphate + L-threonine | cytosol | 4.2.3.1 | ERR1204059.contigs.RAST.CDS.2765 | -
Threonine aldolase | L-threonine → Acetaldehyde + Glycine | cytosol | - | ERR1204059.contigs.RAST.CDS.1168 | -
Glycine Hydroxymethyltransferase, Reversible | L-serine + 5,6,7,8-Tetrahydrofolate ⇌ Glycine + H2O + 5,10-Methylenetetrahydrofolate | cytosol | 2.1.2.1 | ERR1204059.contigs.RAST.CDS.2041 | -
L-Threonine Deaminase | L-threonine → 2-Oxobutanoate + Ammonium | cytosol | 4.3.1.19 | ERR1204059.contigs.RAST.CDS.864 or ERR1204059.contigs.RAST.CDS.2111 | -
3-Phospho-D-glycerateNAD+ 2-oxidoreductase | 3-Phospho-D-glycerate + NAD+ ⇌ 3-phosphonatooxypyruvate(3-) + H+ + NADH | cytosol | 1.1.1.95 | ERR1204059.contigs.RAST.CDS.1673 or ERR1204059.contigs.RAST.CDS.902 or ERR1204059.contigs.RAST.CDS.1817 or ERR1204059.contigs.RAST.CDS.402 or ERR1204059.contigs.RAST.CDS.3099 or ERR1204059.contigs.RAST.CDS.3530 or ERR1204059.contigs.RAST.CDS.3082 or ERR1204059.contigs.RAST.CDS.1976 or ERR1204059.contigs.RAST.CDS.683 | -
Phosphoserine Transaminase | 3-phosphonatooxypyruvate(3-) + L-glutamate → 2-Oxoglutarate + O-Phospho-L-serine | cytosol | 2.6.1.52 | ERR1204059.contigs.RAST.CDS.1975 | -
Phosphoserine Phosphatase (L-Serine) | H2O + O-Phospho-L-serine → phosphate + L-serine | cytosol | 3.1.3.3 | ERR1204059.contigs.RAST.CDS.2495 | -

Genes: ERR1204059.contigs.RAST.CDS.652, ERR1204059.contigs.RAST.CDS.1176, ERR1204059.contigs.RAST.CDS.2041, ERR1204059.contigs.RAST.CDS.1175, ERR1204059.contigs.RAST.CDS.2495, ERR1204059.contigs.RAST.CDS.1673, ERR1204059.contigs.RAST.CDS.902, ERR1204059.contigs.RAST.CDS.1817, ERR1204059.contigs.RAST.CDS.402, ERR1204059.contigs.RAST.CDS.3099, ERR1204059.contigs.RAST.CDS.3530, ERR1204059.contigs.RAST.CDS.3082, ERR1204059.contigs.RAST.CDS.1976, ERR1204059.contigs.RAST.CDS.683, ERR1204059.contigs.RAST.CDS.1975, ERR1204059.contigs.RAST.CDS.1168, ERR1204059.contigs.RAST.CDS.864, ERR1204059.contigs.RAST.CDS.2111, ERR1204059.contigs.RAST.CDS.2765

Subsystem: Glycine, serine, alanine, and threonine metabolism